AGORA2 Acinetobacter baumannii ABNIH1, a genome-scale metabolic model of Acinetobacter baumannii ABNIH1: subsystems with one or two reactions

Polycyclic aromatic hydrocarbon degradation
1. Salicylate hydroxylase (EC 1.14.13.1)
   1-Hydroxy-2-naphthoate + 2 H+ + NADH + O2 -> 1,2-Naphthalenediol + CO2 + H2O + NAD+  (cytosol)
   Genes: ABNIH1_RS31520
2. salicylate,NADH:oxygen oxidoreductase (1-hydroxylating, decarboxylating), EC 1.14.13.1
   H+ + NADH + O2 + Salicylic acid, o-Hydroxybenzoic acid -> Catechol + CO2 + H2O + NAD+  (cytosol)
   Genes: ABNIH1_RS31520

Carbon fixation pathways in prokaryotes
1. 3-Hydroxypropionyl-CoA hydro-lyase
   3-hydroxypropanoyl-CoA(4-) <-> H2O + acryloyl-CoA(4-)  (cytosol)
   Genes: ABNIH1_RS25920 or ABNIH1_RS29590 or ABNIH1_RS33795 or ABNIH1_RS32490 or ABNIH1_RS28160 or ABNIH1_RS24010

Aminobenzoate degradation
1. 4-Nitrophenyl phosphate phosphohydrolase, EC 3.1.3.1, 3.1.3.2, 3.1.3.41
   4-nitrophenyl phosphate(2-) + H2O -> H+ + phosphate + 4-Hydroxynitrobenzene, p-Nitrophenol  (cytosol)
   Genes: ABNIH1_RS33280

Phosphonate and phosphinate metabolism
1. 2 aminoethylphosphonate pyruvate transaminase, EC 2.6.1.37
   (2-Aminoethyl)phosphonate + Pyruvate -> L-alanine + Phosphonoacetaldehyde  (cytosol)
   Genes: ABNIH1_RS25890

Ascorbate and aldarate metabolism
1. L-Arabinonate hydro-lyase, EC 4.2.1.25
   L-Arabinonate <-> 2-Dehydro-3-deoxy-L-pentonate + H2O  (cytosol)
   Genes: ABNIH1_RS35780

Nucleotide sugar metabolism
1. Glucose-1-Phosphate Thymidylyltransferase, EC 2.7.7.24
   dTTP + D-Glucose 1-phosphate + H+ -> dTDP-glucose(2-) + Diphosphate  (cytosol)
2. DTDPglucose 4, 6-Dehydratase, EC 4.2.1.46
   dTDP-glucose(2-) -> dTDP-4-dehydro-6-deoxy-alpha-D-glucose(2-) + H2O  (cytosol)

Galactose metabolism
1. UTP-Glucose-1-Phosphate Uridylyltransferase, EC 2.7.7.9
   D-Glucose 1-phosphate + H+ + UTP <-> Diphosphate + UDPglucose  (cytosol)
   Genes: ABNIH1_RS27970
2. UDPglucose 4-Epimerase, EC 5.1.3.2
   UDPglucose <-> UDP-D-galactose(2-)  (cytosol)
   Genes: ABNIH1_RS36565 or ABNIH1_RS27985

tRNA Charging
1. glutamyl-tRNA reductase, EC 1.2.1.70
   L-Glutamyl-tRNA(Glu) + H+ + NADPH -> L-Glutamate 1-semialdehyde + NADP+ + tRNA (Glu)  (cytosol)
   Genes: ABNIH1_RS30600
2. Glutamyl-tRNA synthetase, EC 6.1.1.17
   ATP + L-glutamate + tRNA (Glu) -> AMP + L-Glutamyl-tRNA(Glu) + Diphosphate  (cytosol)

Miscellaneous
1. Carboxylic Acid Dissociation, EC 4.2.1.1
   CO2 + H2O <-> H+ + Bicarbonate  (cytosol)
   Genes: ABNIH1_RS38380 or ABNIH1_RS24220

Biosynthesis of siderophore group nonribosomal peptides
1. isochorismatase, EC 3.3.2.1
   H2O + Isochorismate -> 2,3-Dihydro-2,3-dihydroxybenzoate + Pyruvate  (cytosol)
   Genes: ABNIH1_RS31760

Transport, extracellular
1. Indole-3-pyruvate decarboxylase, EC 4.1.1.43, 4.1.1.74
   H+ + Indolepyruvate <-> CO2 + indol-3-ylacetaldehyde  (cytosol)
   Genes: ABNIH1_RS29110

Starch and sucrose metabolism
1. maltose O-acetyltransferase, EC 2.3.1.79
   Acetyl-CoA + Maltose <-> Acetyl-maltose + CoA  (cytosol)
   Genes: ABNIH1_RS27940
2. alpha,alpha-trehalose-phosphate synthase (UDP-forming), EC 2.4.1.15
   D-Glucose 6-phosphate + UDPglucose -> H+ + alpha,alpha-Trehalose 6-phosphate + UDP  (cytosol)
   Genes: ABNIH1_RS30765

Aminophosphonate metabolism
1. phosphonoacetaldehyde hydrolase, EC 3.11.1.1
   H2O + Phosphonoacetaldehyde -> Acetaldehyde + phosphate  (cytosol)
   Genes: ABNIH1_RS25895

Oxidative phosphorylation
1. Inorganic Diphosphatase, EC 3.6.1.1
   H2O + Diphosphate -> H+ + 2 phosphate  (cytosol)
   Genes: ABNIH1_RS32035